One subsystem of AGORA2 Streptococcus pneumoniae GA40563, a genome-scale metabolic model of Streptococcus pneumoniae GA40563, version 2.01: 23 reactions and 17 genes.

1. 4-amino-4-deoxychorismate synthase, EC 2.6.1.85
   chorismate + L-glutamine -> 4-amino-4-deoxychorismate + L-glutamate  (cytosol)
   Genes: 760806.3.1774_21.peg or 760806.3.623_22.peg
   MetaNetX MNXR30623

2. 4-aminobenzoate synthase, EC 4.1.3.38
   4-amino-4-deoxychorismate -> 4-Aminobenzoate + H+ + Pyruvate  (cytosol)
   Genes: 760806.3.623_22.peg
   MetaNetX MNXR467

3. dihydropteroate synthase, EC 2.5.1.15
   2-Amino-4-hydroxy-6-hydroxymethyl-7,8-dihydropteridine + 4-Aminobenzoate -> Dihydropteroate + H2O  (cytosol)
   Genes: CN30_RS04980
   MetaNetX MNXR1587

4. dihydrofolate synthase, EC 6.3.2.12
   ATP + Dihydropteroate + L-glutamate -> ADP + 7,8-Dihydrofolate + H+ + phosphate  (cytosol)
   Genes: 760806.3.175_11_19.peg or 760806.3.271_11_19.peg
   MetaNetX MNXR32670

5. dihydrofolate reductase, EC 1.5.1.3
   7,8-Dihydrofolate + NADP+ <-> Folate + NADPH  (cytosol)
   Genes: CN30_RS10960
   MetaNetX MNXR2269

6. Dihydrofolate Reductase, EC 1.5.1.3
   7,8-Dihydrofolate + H+ + NADPH <-> NADP+ + 5,6,7,8-Tetrahydrofolate  (cytosol)
   Genes: 760806.3.1557_12.peg
   Rhea 15012; KEGG R00939; MetaNetX MNXR97401

7. TetrahydrofolateL-glutamate gamma-ligase (ADP-forming), EC 6.3.2.17
   ATP + L-glutamate + 5,6,7,8-Tetrahydrofolate -> ADP + H+ + phosphate + Tetrahydrofolyl-[Glu](2)  (cytosol)
   Genes: 760806.3.175_11_19.peg or 760806.3.271_11_19.peg
   MetaNetX MNXR82872

8. Formate-Tetrahydrofolate Ligase, EC 6.3.2.17
   ATP + Formate + 5,6,7,8-Tetrahydrofolate -> 10-Formyltetrahydrofolate + ADP + phosphate  (cytosol)
   Genes: CN30_RS09325
   MetaNetX MNXR2319

9. Folylpolyglutamate Synthetase (10Fthf), EC 6.3.2.17
   10-Formyltetrahydrofolate + ATP + 4 L-glutamate -> 10-formyltetrahydrofolate-[Glu](5) + ADP + 3 H2O + H+ + phosphate  (cytosol)
   Genes: (CN30_RS04530 or CN30_RS04985) and (CN30_RS04985 or CN30_RS04530)
   MetaNetX MNXR81305

10. Methenyltetrahydrofolate Cyclohydrolase, EC 3.5.4.9
   H2O + 5,10-Methenyltetrahydrofolate <-> 10-Formyltetrahydrofolate + H+  (cytosol)
   Genes: CN30_RS09325 or (CN30_RS07320 and CN30_RS07320)
   Rhea 23703; KEGG R01655; MetaNetX MNXR101748

11. dihydropteroate synthase, EC 2.5.1.15
   2-Amino-4-hydroxy-6-hydroxymethyl-7,8-dihydropteridine diphosphate + 4-Aminobenzoate -> Dihydropteroate + Diphosphate  (cytosol)
   Genes: 760806.3.270.peg
   MetaNetX MNXR69004

12. Meso-diaminopimelate D-dehydrogenase, EC 1.4.1.16
   meso-2,6-Diaminoheptanedioate + H2O + NADP+ <-> H+ + L-2-Amino-6-oxopimelate + NADPH + Ammonium  (cytosol)
   Genes: 760806.3.1921.peg
   MetaNetX MNXR93769

13. Dihydroneopterin triphosphate pyrophosphatase, EC 3.6.1.-
   7,8-dihydroneopterin 3-triphosphate(4-) + H2O -> Dihydroneopterin monophosphate + H+ + Diphosphate  (cytosol)
   MetaNetX MNXR1717

14. Dihydroneopterin monophosphate dephosphorylase, EC 3.6.1.-
   Dihydroneopterin monophosphate + H2O -> Dihydroneopterin + phosphate  (cytosol)
   MetaNetX MNXR1716

15. dihydroneopterin aldolase, EC 4.1.2.25
   Dihydroneopterin -> 2-Amino-4-hydroxy-6-hydroxymethyl-7,8-dihydropteridine + glycolaldehyde  (cytosol)
   Genes: 760806.3.273_7.peg
   MetaNetX MNXR1567

16. 2-amino-4-hydroxy-6-hydroxymethyldihydropteridine diphosphokinase, EC 2.7.6.3
   2-Amino-4-hydroxy-6-hydroxymethyl-7,8-dihydropteridine + ATP -> 2-Amino-4-hydroxy-6-hydroxymethyl-7,8-dihydropteridine diphosphate + AMP + H+  (cytosol)
   Genes: 760806.3.273_7.peg
   MetaNetX MNXR55638

17. 5-Formethyltetrahydrofolate Cyclo-Ligase, EC 6.3.3.2
   5-formyltetrahydrofolate(2-) + ATP -> ADP + 5,10-Methenyltetrahydrofolate + phosphate  (cytosol)
   Genes: CN30_RS13570
   Rhea 10491; KEGG R02301; MetaNetX MNXR99668

18. Methylenetetrahydrofolate Dehydrogenase (NADP), EC 1.5.1.5
   5,10-Methylenetetrahydrofolate + NADP+ <-> 5,10-Methenyltetrahydrofolate + NADPH  (cytosol)
   Genes: CN30_RS07320 and CN30_RS07320
   Rhea 22815; KEGG R01220; MetaNetX MNXR101749

19. methylenetetrahydrofolate reductase NADPH2, EC 1.5.1.20
   5-Methyltetrahydrofolate + NADP+ <-> 2 H+ + 5,10-Methylenetetrahydrofolate + NADPH  (cytosol)
   Genes: CN30_RS06235
   MetaNetX MNXR3645

20. GTP 7, 8-8, 9-Dihydrolase, EC 3.5.4.16
   GTP + H2O -> Formamidopyrimidine nucleoside triphosphate  (cytosol)
   Genes: CN30_RS04990
   MetaNetX MNXR2834

21. Formamidopyrimidine Nucleoside Triphosphate 7, 8-8, 9-Dihydrolase, EC 3.5.4.16
   Formamidopyrimidine nucleoside triphosphate + H2O -> 2,5-Diaminopyrimidine nucleoside triphosphate + Formate + H+  (cytosol)
   Genes: CN30_RS04990
   MetaNetX MNXR85297

22. GTP 7, 8-8, 9-Dihydrolase, EC 3.5.4.16
   2,5-Diaminopyrimidine nucleoside triphosphate -> 2,5-Diamino-6-(5-triphosphoryl-3,4-trihydroxy-2-oxopentyl)- amino-4-oxopyrimidine  (cytosol)
   Genes: CN30_RS04990
   MetaNetX MNXR74388

23. 2-Amino-4-Hydroxy-6- (Erythro-1, 2, 3-Trihydroxypropyl) Dihydropteridine Triphosphate 7, 8-8, 9-Dihydrolase, EC 3.5.4.16
   7,8-dihydroneopterin 3-triphosphate(4-) + H2O -> 2,5-Diamino-6-(5-triphosphoryl-3,4-trihydroxy-2-oxopentyl)- amino-4-oxopyrimidine  (cytosol)
   Genes: CN30_RS04990
   MetaNetX MNXR74304

Genes: 760806.3.623_22.peg, 760806.3.1774_21.peg, 760806.3.1921.peg, CN30_RS10960, 760806.3.1557_12.peg, 760806.3.175_11_19.peg, 760806.3.271_11_19.peg, 760806.3.273_7.peg, CN30_RS04980, 760806.3.270.peg, CN30_RS04530, CN30_RS04985, CN30_RS13570, CN30_RS09325, CN30_RS06235, CN30_RS07320, CN30_RS04990

Subsystem: Folate metabolism